A KEGG organism pathway
Organism: Acinetobacter sp. TTH0-4 (Prokaryotes > Bacteria > other Gammaproteobacteria > Acinetobacter)
Projected from a reference pathway through KEGG orthologs, so not all of it need apply to this organism.
Only part of this genome's gene assignments is listed here.

## Reaction sequence 1
1) Phosphoenolpyruvate + CO2 => Oxaloacetate. Orthophosphate + Oxaloacetate <=> H2O + Phosphoenolpyruvate + CO2 (R00345, EC 4.1.1.31). Catalysed by phosphoenolpyruvate carboxylase: AMQ28_07875.
2) Oxaloacetate => (S)-Malate. (S)-Malate + NAD+ <=> Oxaloacetate + NADH + H+ (R00342, EC 1.1.1.37). Catalysed by malate dehydrogenase: AMQ28_10480.

## Reaction sequence 2 (genes listed for only part of it)
1) CO2 + D-Ribulose 1,5-bisphosphate => 3-Phospho-D-glycerate. Reaction R00024.
2) 3-Phospho-D-glycerate => 3-Phospho-D-glyceroyl phosphate. ATP + 3-Phospho-D-glycerate <=> ADP + 3-Phospho-D-glyceroyl phosphate (R01512, EC 2.7.2.3). Catalysed by phosphoglycerate kinase: AMQ28_13945.
3) 3-Phospho-D-glyceroyl phosphate => D-Glyceraldehyde 3-phosphate. D-Glyceraldehyde 3-phosphate + Orthophosphate + NAD+ <=> 3-Phospho-D-glyceroyl phosphate + NADH + H+ (R01061, EC 1.2.1.12). Catalysed by glyceraldehyde 3-phosphate dehydrogenase (phosphorylating): AMQ28_02400, AMQ28_02850.
4) D-Glyceraldehyde 3-phosphate <=> Glycerone phosphate (R01015, EC 5.3.1.1). Catalysed by triosephosphate isomerase (TIM): AMQ28_06615.
5) D-Glyceraldehyde 3-phosphate + Glycerone phosphate => D-Fructose 1,6-bisphosphate. D-Fructose 1,6-bisphosphate <=> Glycerone phosphate + D-Glyceraldehyde 3-phosphate (R01068, EC 4.1.2.13). Catalysed by fructose-bisphosphate aldolase, class II: AMQ28_13955.
6) D-Fructose 1,6-bisphosphate => D-Fructose 6-phosphate. D-Fructose 1,6-bisphosphate + H2O <=> D-Fructose 6-phosphate + Orthophosphate (R00762, EC 3.1.3.11). Catalysed by fructose-1,6-bisphosphatase I: AMQ28_03155.
7) D-Fructose 6-phosphate + D-Glyceraldehyde 3-phosphate <=> D-Erythrose 4-phosphate + D-Xylulose 5-phosphate (R01067, EC 2.2.1.1). Catalysed by transketolase: AMQ28_13490.
8) D-Erythrose 4-phosphate + Glycerone phosphate => Sedoheptulose 1,7-bisphosphate. Sedoheptulose 1,7-bisphosphate <=> Glycerone phosphate + D-Erythrose 4-phosphate (R01829, EC 4.1.2.13). Catalysed by fructose-bisphosphate aldolase, class II: AMQ28_13955.
9) From the product of step 7: D-Erythrose 4-phosphate + D-Fructose 6-phosphate => Sedoheptulose 7-phosphate + D-Glyceraldehyde 3-phosphate. Sedoheptulose 7-phosphate + D-Glyceraldehyde 3-phosphate <=> D-Erythrose 4-phosphate + D-Fructose 6-phosphate (R08575, EC 2.2.1.2). Catalysed by transaldolase: AMQ28_01530.
10) From the product of step 8: Sedoheptulose 1,7-bisphosphate => Sedoheptulose 7-phosphate. Reaction R01845.
11) Sedoheptulose 7-phosphate + D-Glyceraldehyde 3-phosphate <=> D-Ribose 5-phosphate + D-Xylulose 5-phosphate (R01641, EC 2.2.1.1). Catalysed by transketolase: AMQ28_13490.
12) D-Ribose 5-phosphate <=> D-Ribulose 5-phosphate (R01056, EC 5.3.1.6). Catalysed by ribose 5-phosphate isomerase A: AMQ28_14175.
13) From the product of step 11: D-Xylulose 5-phosphate => D-Ribulose 5-phosphate. D-Ribulose 5-phosphate <=> D-Xylulose 5-phosphate (R01529, EC 5.1.3.1). Catalysed by ribulose-phosphate 3-epimerase: AMQ28_05045.
14) D-Ribulose 5-phosphate => D-Ribulose 1,5-bisphosphate. Reaction R01523.

## Further reactions
- (S)-Malate <=> Pyruvate + CO2. (S)-Malate + NADP+ <=> Pyruvate + CO2 + NADPH + H+ (R00216, EC 1.1.1.40). Catalysed by malate dehydrogenase (oxaloacetate-decarboxylating)(NADP+): AMQ28_03425.

The pathway described above: Carbon fixation in photosynthetic organisms - Acinetobacter sp. TTH0-4
KEGG pathway att00710
Class: Metabolism > Energy metabolism

## Modules complete in this genome
- CAM (Crassulacean acid metabolism), dark (M00168)
